sulfate activation for sulfonation in an organism or community that the file does not name
Subsystem of Oscillatoria-nigro-viridis (paromita98/RECONSTRUCTION-OF-GENOME-SCALE-METABOLIC-MODEL), a genome-scale metabolic model of an organism or community that the file does not name. It holds 4 reactions and 2 genes.

1. ATP:sulfate adenylyltransferase (rxn00379_c0), EC 2.7.7.4
   ATP + Sulfate ⇌ PPi + APS  (cytosol)
   Genes: NC_019729_1_4205112_4203982

2. ATP:adenylylsulfate 3'-phosphotransferase (rxn00361_c0), EC 2.7.1.25
   ATP + APS → H+ + ADP + 3-phosphoadenylylsulfate  (cytosol)
   Genes: NC_019729_1_162634_162116

3. ATP:selenate adenylyltransferase (rxn03373_c0), EC 2.7.7.4
   ATP + Selenate → PPi + H+ + Adenylylselenate  (cytosol)
   Genes: NC_019729_1_4205112_4203982

4. ATP:adenylylsulfate 3'-phosphotransferase (rxn03372_c0), EC 2.7.1.25
   ATP + Adenylylselenate → H+ + ADP + 3'-Phosphoadenylylselenate  (cytosol)
   Genes: NC_019729_1_162634_162116

Genes: NC_019729_1_162634_162116, NC_019729_1_4205112_4203982